A KEGG organism pathway
Organism: Tinamus guttatus (white-throated tinamou) (Eukaryotes > Animals > Birds > Palaeognathae)
Projected from a reference pathway through KEGG orthologs, so not all of it need apply to this organism.
Only part of this genome's gene assignments is listed here.

Reaction sequence 1
Step 1: ADP => dADP. dADP + Thioredoxin disulfide + H2O <=> Thioredoxin + ADP (R02017, EC 1.17.4.1). Catalysed by ribonucleoside-diphosphate reductase subunit M1: RRM1 (104575426); ribonucleoside-diphosphate reductase subunit M2: RRM2B (104575552), RRM2 (104576534).
Step 2: dADP <=> dATP. ATP + dADP <=> ADP + dATP (R01137, EC 2.7.4.6). Catalysed by nucleoside-diphosphate kinase: NME3 (104567112), 104570133, NME6 (104571161), NME7 (104574956), NME4 (104577894); adenylate/nucleoside-diphosphate kinase: AK9 (104577319).
Step 3: New starting compound: GDP => dGDP. dGDP + Thioredoxin disulfide + H2O <=> GDP + Thioredoxin (R02019, EC 1.17.4.1). Catalysed by ribonucleoside-diphosphate reductase subunit M1: RRM1; ribonucleoside-diphosphate reductase subunit M2: RRM2B, RRM2.
Step 4: dGDP <=> dGTP. ATP + dGDP <=> ADP + dGTP (R01857, EC 2.7.4.6). Catalysed by nucleoside-diphosphate kinase: NME3, 104570133, NME6, NME7, NME4; adenylate/nucleoside-diphosphate kinase: AK9.
Step 5: New starting compound: CDP => dCDP. dCDP + Thioredoxin disulfide + H2O <=> Thioredoxin + CDP (R02024, EC 1.17.4.1). Catalysed by ribonucleoside-diphosphate reductase subunit M1: RRM1; ribonucleoside-diphosphate reductase subunit M2: RRM2B, RRM2.
Step 6: dCDP <=> dCTP. ATP + dCDP <=> ADP + dCTP (R02326, EC 2.7.4.6). Catalysed by nucleoside-diphosphate kinase: NME3, 104570133, NME6, NME7, NME4; adenylate/nucleoside-diphosphate kinase: AK9.
Step 7: New starting compound: UDP <=> dUDP. dUDP + Thioredoxin disulfide + H2O <=> Thioredoxin + UDP (R02018, EC 1.17.4.1). Catalysed by ribonucleoside-diphosphate reductase subunit M1: RRM1; ribonucleoside-diphosphate reductase subunit M2: RRM2B, RRM2.
Step 8: dUDP <=> dUTP. ATP + dUDP <=> ADP + dUTP (R02331, EC 2.7.4.6). Catalysed by nucleoside-diphosphate kinase: NME3, 104570133, NME6, NME7, NME4; adenylate/nucleoside-diphosphate kinase: AK9.

Reaction sequence 2
Step 1: AMP => IMP. AMP + H2O <=> IMP + Ammonia (R00181, EC 3.5.4.6). Catalysed by AMP deaminase: AMPD3 (104566673), AMPD2 (104566842), AMPD1 (104573974).
Step 2: IMP => Inosine. IMP + H2O <=> Inosine + Orthophosphate (R01126, EC 3.1.3.5). Catalysed by 5'-nucleotidase: NT5C1B (104567842), NT5C (104569163), 104570703, NT5C2 (104577476), NT5C1A (104578797), NT5M (104580149); 5'-nucleotidase: NT5E (104571723).
Step 3: From the substrate of step 1: AMP => Adenosine. AMP + H2O <=> Adenosine + Orthophosphate (R00183, EC 3.1.3.5). Catalysed by 5'-nucleotidase: NT5C1B, NT5C, 104570703, NT5C2, NT5C1A, NT5M; 5'-nucleotidase: NT5E.
Step 4: Adenosine => Inosine. Adenosine + H2O <=> Inosine + Ammonia (R01560, EC 3.5.4.4). Catalysed by adenosine deaminase: ADA (104575626); purine-nucleoside/S-methyl-5'-thioadenosine phosphorylase / adenosine deaminase: LACC1 (104565594); adenosine deaminase CECR1: ADA2 (104567328).
Step 5: Inosine <=> Hypoxanthine. Inosine + Orthophosphate <=> Hypoxanthine + alpha-D-Ribose 1-phosphate (R01863, EC 2.4.2.1). Catalysed by purine-nucleoside phosphorylase: PNP (104578229); purine-nucleoside/S-methyl-5'-thioadenosine phosphorylase / adenosine deaminase: LACC1.
Step 6: Hypoxanthine => Xanthine. Hypoxanthine + NAD+ + H2O <=> Xanthine + NADH + H+ (R01768, EC 1.17.1.4). Catalysed by xanthine dehydrogenase/oxidase: XDH (104570938). Alternatively: Hypoxanthine + Oxygen + H2O <=> Xanthine + Hydrogen peroxide (R01769, EC 1.17.3.2). Catalysed by xanthine dehydrogenase/oxidase: XDH.
Step 7: Xanthine => Urate. Xanthine + NAD+ + H2O <=> Urate + NADH + H+ (R02103, EC 1.17.1.4). Catalysed by xanthine dehydrogenase/oxidase: XDH. Alternatively: Xanthine + H2O + Oxygen <=> Urate + Hydrogen peroxide (R02107, EC 1.17.3.2). Catalysed by xanthine dehydrogenase/oxidase: XDH.

Reaction sequence 3
Step 1: UDP <=> dUDP. Reaction R02018 (RRM1, RRM2B, RRM2), as in step 7 of reaction sequence 1.
Step 2: dUDP <=> dUTP. Reaction R02331 (NME3, 104570133, NME6, NME7, NME4, AK9), as in step 8 of reaction sequence 1.
Step 3: dUTP => dUMP. dUTP + H2O <=> dUMP + Diphosphate (R02100, EC 3.6.1.23). Catalysed by dUTP diphosphatase: DUT (104575113).
Step 4: dUMP => dTMP. dUMP + 5,10-Methylenetetrahydrofolate <=> Dihydrofolate + dTMP (R02101, EC 2.1.1.45). Catalysed by thymidylate synthase: TYMS (104570582).
Step 5: dTMP => dTDP. ATP + dTMP <=> ADP + dTDP (R02094, EC 2.7.4.9). Catalysed by dTMP kinase: DTYMK (104577275).
Step 6: dTDP <=> dTTP. ATP + dTDP <=> ADP + dTTP (R02093, EC 2.7.4.6). Catalysed by nucleoside-diphosphate kinase: NME3, 104570133, NME6, NME7, NME4; adenylate/nucleoside-diphosphate kinase: AK9.

Reaction sequence 4
Step 1: IMP => N6-(1,2-Dicarboxyethyl)-AMP. GTP + IMP + L-Aspartate <=> GDP + Orthophosphate + N6-(1,2-Dicarboxyethyl)-AMP (R01135, EC 6.3.4.4). Catalysed by adenylosuccinate synthase: ADSS2 (104569758), ADSS1 (104569777), 104573830.
Step 2: N6-(1,2-Dicarboxyethyl)-AMP => AMP. N6-(1,2-Dicarboxyethyl)-AMP <=> Fumarate + AMP (R01083, EC 4.3.2.2). Catalysed by adenylosuccinate lyase: ADSL (104574095).
Step 3: AMP <=> ADP. ATP + AMP <=> 2 ADP (R00127, EC 2.7.4.3). Catalysed by adenylate kinase: AK7 (104568010), AK5 (104571275), AK2 (104573000), AK8 (104579943); adenylate kinase: 104569691, AK6 (104571095); adenylate/nucleoside-diphosphate kinase: AK9. Alternatively: Nucleoside triphosphate + AMP <=> NDP + ADP (R00333, EC 2.7.4.10). Catalysed by nucleoside-triphosphate--adenylate kinase: AK3 (104570145).
Step 4: ADP <=> ATP. ATP + NDP <=> ADP + Nucleoside triphosphate (R00331, EC 2.7.4.6). Catalysed by nucleoside-diphosphate kinase: NME3, 104570133, NME6, NME7, NME4; adenylate/nucleoside-diphosphate kinase: AK9.

Reaction sequence 5
Step 1: IMP => Xanthosine 5'-phosphate. IMP + NAD+ + H2O <=> Xanthosine 5'-phosphate + NADH + H+ (R01130, EC 1.1.1.205). Catalysed by IMP dehydrogenase: IMPDH2 (104574273).
Step 2: Xanthosine 5'-phosphate => GMP. ATP + Xanthosine 5'-phosphate + Ammonia <=> AMP + Diphosphate + GMP (R01230, EC 6.3.5.2). Catalysed by GMP synthase (glutamine-hydrolysing): GMPS (104568268). Alternatively: ATP + Xanthosine 5'-phosphate + L-Glutamine + H2O <=> AMP + Diphosphate + GMP + L-Glutamate (R01231, EC 6.3.5.2). Catalysed by GMP synthase (glutamine-hydrolysing): GMPS.
Step 3: GMP <=> GDP. ATP + GMP <=> ADP + GDP (R00332, EC 2.7.4.8). Catalysed by guanylate kinase: GUK1 (104576795).
Step 4: GDP <=> GTP. ATP + GDP <=> ADP + GTP (R00330, EC 2.7.4.6). Catalysed by nucleoside-diphosphate kinase: NME3, 104570133, NME6, NME7, NME4; adenylate/nucleoside-diphosphate kinase: AK9.

Reaction sequence 6
Step 1: UMP <=> UDP. ATP + UMP <=> ADP + UDP (R00158, EC 2.7.4.14). Catalysed by UMP-CMP kinase: CMPK1 (104566084); UMP-CMP kinase 2, mitochondrial: CMPK2 (104576009).
Step 2: UDP <=> UTP. ATP + UDP <=> ADP + UTP (R00156, EC 2.7.4.6). Catalysed by nucleoside-diphosphate kinase: NME3, 104570133, NME6, NME7, NME4; adenylate/nucleoside-diphosphate kinase: AK9.
Step 3: UTP => CTP. ATP + UTP + Ammonia <=> ADP + Orthophosphate + CTP (R00571, EC 6.3.4.2). Catalysed by CTP synthase: CTPS2 (104572083), CTPS1 (104577337). Alternatively: ATP + UTP + L-Glutamine + H2O <=> ADP + Orthophosphate + CTP + L-Glutamate (R00573, EC 6.3.4.2). Catalysed by CTP synthase: CTPS2, CTPS1.
Step 4: CTP <=> CDP. ATP + CDP <=> ADP + CTP (R00570, EC 2.7.4.6). Catalysed by nucleoside-diphosphate kinase: NME3, 104570133, NME6, NME7, NME4; adenylate/nucleoside-diphosphate kinase: AK9.

Reaction sequence 7
Step 1: GMP => Guanosine. GMP + H2O <=> Guanosine + Orthophosphate (R01227, EC 3.1.3.5). Catalysed by 5'-nucleotidase: NT5C1B, NT5C, 104570703, NT5C2, NT5C1A, NT5M; 5'-nucleotidase: NT5E.
Step 2: Guanosine <=> Guanine. Guanosine + Orthophosphate <=> Guanine + alpha-D-Ribose 1-phosphate (R02147, EC 2.4.2.1). Catalysed by purine-nucleoside phosphorylase: PNP; purine-nucleoside/S-methyl-5'-thioadenosine phosphorylase / adenosine deaminase: LACC1.
Step 3: Guanine => Xanthine. Guanine + H2O <=> Xanthine + Ammonia (R01676, EC 3.5.4.3). Catalysed by guanine deaminase: GDA (104572982).
Step 4: Xanthine => Urate. Reaction R02103 (XDH), as in step 7 of reaction sequence 2. Alternatively: Reaction R02107 (XDH), as in step 7 of reaction sequence 2.

Further reactions
- ADP => AMP. ADP + H2O <=> AMP + Orthophosphate (R00122, EC 3.6.1.5). Catalysed by apyrase: ENTPD1 (104566334), ENTPD3 (104567463), ENTPD8 (104573524), 104573547, 104573548.
- Hypoxanthine => IMP. IMP + Diphosphate <=> Hypoxanthine + 5-Phospho-alpha-D-ribose 1-diphosphate (R01132, EC 2.4.2.8). Catalysed by hypoxanthine phosphoribosyltransferase: 104566735, HPRT1 (104577711).
- GDP => GMP. GDP + H2O <=> GMP + Orthophosphate (R00328, EC 3.6.1.5, 3.6.1.6). Catalysed by apyrase: ENTPD1, ENTPD3, ENTPD8, 104573547, 104573548; ectonucleoside triphosphate diphosphohydrolase 5/6: ENTPD5 (104579807); ectonucleoside triphosphate diphosphohydrolase 4: ENTPD4 (104580100).
- GMP => IMP. IMP + Ammonia + NADP+ <=> GMP + NADPH + H+ (R01134, EC 1.7.1.7). Catalysed by GMP reductase: GMPR (104569963).
- Deoxyguanosine => dGMP. ATP + Deoxyguanosine <=> ADP + dGMP (R01967, EC 2.7.1.113). Catalysed by deoxycitidine/deoxyadenosine/deoxyguanosine kinase: 104571341, DCK (104577372).
- dGMP => Deoxyguanosine. dGMP + H2O <=> Deoxyguanosine + Orthophosphate (R01968, EC 3.1.3.5, 3.1.3.89). Catalysed by 5'-nucleotidase: NT5C1B, NT5C, 104570703, NT5C2, NT5C1A, NT5M; 5'-deoxynucleotidase: HDDC2 (104572728); 5'-nucleotidase: NT5E.
- Deoxyguanosine <=> Guanine. Deoxyguanosine + Orthophosphate <=> Guanine + 2-Deoxy-D-ribose 1-phosphate (R01969, EC 2.4.2.1). Catalysed by purine-nucleoside phosphorylase: PNP.
- Guanine => GMP. GMP + Diphosphate <=> Guanine + 5-Phospho-alpha-D-ribose 1-diphosphate (R01229, EC 2.4.2.8). Catalysed by hypoxanthine phosphoribosyltransferase: 104566735, HPRT1.
- dGMP <=> dGDP. ATP + dGMP <=> ADP + dGDP (R02090, EC 2.7.4.8). Catalysed by guanylate kinase: GUK1.
- CDP => CMP. CDP + H2O <=> CMP + Orthophosphate (R00514, EC 3.6.1.5). Catalysed by apyrase: ENTPD1, ENTPD3, ENTPD8, 104573547, 104573548.
- UMP => Uridine. UMP + H2O <=> Uridine + Orthophosphate (R00963, EC 3.1.3.5). Catalysed by 5'-nucleotidase: NT5C1B, NT5C, 104570703, NT5C2, NT5C1A, NT5M; 5'-nucleotidase: NT5E.
- Uridine => UMP. ATP + Uridine <=> ADP + UMP (R00964, EC 2.7.1.48). Catalysed by uridine kinase: UCK1 (104566168), UCKL1 (104573623), UCK2 (104578435).
- Uridine => UMP. GTP + Uridine <=> GDP + UMP (R00968, EC 2.7.1.48). Catalysed by uridine kinase: UCK1, UCKL1, UCK2.
- Uridine <=> Uracil. Uridine + Orthophosphate <=> Uracil + alpha-D-Ribose 1-phosphate (R01876, EC 2.4.2.3). Catalysed by uridine phosphorylase: UPP1 (104578935).
- CMP => Cytidine. CMP + H2O <=> Cytidine + Orthophosphate (R00511, EC 3.1.3.5, 3.1.3.91). Catalysed by 5'-nucleotidase: NT5C1B, NT5C, 104570703, NT5C2, NT5C1A, NT5M; 5'-nucleotidase: NT5E; 7-methylguanosine nucleotidase: NT5C3B (104564379), NT5C3A (104569102).
- Cytidine => CMP. ATP + Cytidine <=> ADP + CMP (R00513, EC 2.7.1.48). Catalysed by uridine kinase: UCK1, UCKL1, UCK2.
- CMP <=> CDP. ATP + CMP <=> ADP + CDP (R00512, EC 2.7.4.14). Catalysed by UMP-CMP kinase: CMPK1; UMP-CMP kinase 2, mitochondrial: CMPK2.
- Cytidine => CMP. GTP + Cytidine <=> GDP + CMP (R00517, EC 2.7.1.48). Catalysed by uridine kinase: UCK1, UCKL1, UCK2.
- Cytidine => Uridine. Cytidine + H2O <=> Uridine + Ammonia (R01878, EC 3.5.4.5). Catalysed by cytidine deaminase: CDA (104566470).
- dCMP => dUMP. dCMP + H2O <=> dUMP + Ammonia (R01663, EC 3.5.4.12). Catalysed by dCMP deaminase: DCTD (104577380).
- dUMP => dUDP. ATP + dUMP <=> ADP + dUDP (R02098, EC 2.7.4.9). Catalysed by dTMP kinase: DTYMK.
- dUMP => Deoxyuridine. dUMP + H2O <=> Deoxyuridine + Orthophosphate (R02102, EC 3.1.3.5, 3.1.3.89). Catalysed by 5'-nucleotidase: NT5C1B, NT5C, 104570703, NT5C2, NT5C1A, NT5M; 5'-deoxynucleotidase: HDDC2; 5'-nucleotidase: NT5E.
- Deoxyuridine => dUMP. ATP + Deoxyuridine <=> ADP + dUMP (R02099, EC 2.7.1.21). Catalysed by thymidine kinase: TK1 (104568171), TK2 (104577404).
- dCMP => Deoxycytidine. dCMP + H2O <=> Deoxycytidine + Orthophosphate (R01664, EC 3.1.3.5, 3.1.3.89). Catalysed by 5'-nucleotidase: NT5C1B, NT5C, 104570703, NT5C2, NT5C1A, NT5M; 5'-deoxynucleotidase: HDDC2; 5'-nucleotidase: NT5E.
- Deoxycytidine => dCMP. ATP + Deoxycytidine <=> ADP + dCMP (R01666, EC 2.7.1.74). Catalysed by deoxycitidine/deoxyadenosine/deoxyguanosine kinase: 104571341, DCK.
- dCMP <=> dCDP. ATP + dCMP <=> ADP + dCDP (R01665, EC 2.7.4.14). Catalysed by UMP-CMP kinase: CMPK1; UMP-CMP kinase 2, mitochondrial: CMPK2.
- Deoxycytidine => Deoxyuridine. Deoxycytidine + H2O <=> Deoxyuridine + Ammonia (R02485, EC 3.5.4.5). Catalysed by cytidine deaminase: CDA.
- dTMP => Thymidine. dTMP + H2O <=> Thymidine + Orthophosphate (R01569, EC 3.1.3.5, 3.1.3.89). Catalysed by 5'-nucleotidase: NT5C1B, NT5C, 104570703, NT5C2, NT5C1A, NT5M; 5'-deoxynucleotidase: HDDC2; 5'-nucleotidase: NT5E.
- Thymidine => dTMP. ATP + Thymidine <=> ADP + dTMP (R01567, EC 2.7.1.21). Catalysed by thymidine kinase: TK1, TK2.
- dTDP => dTMP. dTDP + H2O <=> dTMP + Orthophosphate (R02092, EC 3.6.1.5). Catalysed by apyrase: ENTPD1, ENTPD3, ENTPD8, 104573547, 104573548.
- dTTP => dTDP. dTTP + H2O <=> dTDP + Orthophosphate (R02095, EC 3.6.1.5). Catalysed by apyrase: ENTPD1, ENTPD3, ENTPD8, 104573547, 104573548.
- dTTP => dTMP. dTTP + H2O <=> dTMP + Diphosphate (R11323, EC 3.6.1.9, 3.6.1.-). Catalysed by ectonucleotide pyrophosphatase/phosphodiesterase family member 1/3: ENPP3 (104577646), ENPP1 (104577657); putative bifunctional nucleoside triphosphate pyrophosphatase / methyltransferase: ASMTL (104570665).
- Adenosine <=> AMP. ATP + Adenosine <=> ADP + AMP (R00185, EC 2.7.1.20). Catalysed by adenosine kinase: ADK (104578863).
- Adenosine <=> Adenine. Adenosine + Orthophosphate <=> Adenine + alpha-D-Ribose 1-phosphate (R01561, EC 2.4.2.1). Catalysed by purine-nucleoside phosphorylase: PNP; purine-nucleoside/S-methyl-5'-thioadenosine phosphorylase / adenosine deaminase: LACC1.
- Xanthine => Xanthosine 5'-phosphate. Xanthosine 5'-phosphate + Diphosphate <=> Xanthine + 5-Phospho-alpha-D-ribose 1-diphosphate (R02142, EC 2.4.2.8). Catalysed by hypoxanthine phosphoribosyltransferase: 104566735, HPRT1.
- Xanthosine 5'-phosphate => Xanthosine. Xanthosine 5'-phosphate + H2O <=> Xanthosine + Orthophosphate (R02719, EC 3.1.3.5). Catalysed by 5'-nucleotidase: NT5C1B, NT5C, 104570703, NT5C2, NT5C1A, NT5M; 5'-nucleotidase: NT5E.
- Xanthosine <=> Xanthine. Xanthosine + Orthophosphate <=> Xanthine + alpha-D-Ribose 1-phosphate (R02297, EC 2.4.2.1). Catalysed by purine-nucleoside phosphorylase: PNP.
- ATP => ADP. ATP + H2O <=> ADP + Orthophosphate (R00086, EC 3.6.1.15, 3.6.1.5, 3.6.1.-). Catalysed by adenosinetriphosphatase: ENTPD2 (104573517); apyrase: ENTPD1, ENTPD3, ENTPD8, 104573547, 104573548; nucleoside-triphosphatase: NTPCR (104567968).
- ATP => AMP. ATP + H2O <=> AMP + Diphosphate (R00087, EC 3.6.1.9). Catalysed by ectonucleotide pyrophosphatase/phosphodiesterase family member 1/3: ENPP3, ENPP1.
- GTP => GDP. GTP + H2O <=> GDP + Orthophosphate (R00335, EC 3.6.1.5). Catalysed by apyrase: ENTPD1, ENTPD3, ENTPD8, 104573547, 104573548.
- GTP => GMP. GTP + H2O <=> GMP + Diphosphate (R00426, EC 3.6.1.9). Catalysed by ectonucleotide pyrophosphatase/phosphodiesterase family member 1/3: ENPP3, ENPP1.
- UTP => UDP. UTP + H2O <=> UDP + Orthophosphate (R00159, EC 3.6.1.5). Catalysed by apyrase: ENTPD1, ENTPD3, ENTPD8, 104573547, 104573548.
- UTP => UMP. UTP + H2O <=> UMP + Diphosphate (R00662, EC 3.6.1.9, 3.6.1.-). Catalysed by ectonucleotide pyrophosphatase/phosphodiesterase family member 1/3: ENPP3, ENPP1; putative bifunctional nucleoside triphosphate pyrophosphatase / methyltransferase: ASMTL.
- CTP => CMP. CTP + H2O <=> CMP + Diphosphate (R00515, EC 3.6.1.9, 3.6.1.-). Catalysed by ectonucleotide pyrophosphatase/phosphodiesterase family member 1/3: ENPP3, ENPP1; putative bifunctional nucleoside triphosphate pyrophosphatase / methyltransferase: ASMTL.
- CTP => CDP. CTP + H2O <=> CDP + Orthophosphate (R00569, EC 3.6.1.5). Catalysed by apyrase: ENTPD1, ENTPD3, ENTPD8, 104573547, 104573548.
- XTP => Xanthosine 5'-phosphate. XTP + H2O <=> Xanthosine 5'-phosphate + Diphosphate (R02720, EC 3.6.1.66). Catalysed by XTP/dITP diphosphohydrolase: ITPA (104569977).
- dIDP <=> dITP. ATP + dIDP <=> ADP + dITP (R03530, EC 2.7.4.6). Catalysed by nucleoside-diphosphate kinase: NME3, 104570133, NME6, NME7, NME4; adenylate/nucleoside-diphosphate kinase: AK9.
- dITP => 2'-Deoxyinosine 5'-phosphate. dITP + H2O <=> 2'-Deoxyinosine 5'-phosphate + Diphosphate (R03531, EC 3.6.1.66). Catalysed by XTP/dITP diphosphohydrolase: ITPA.
- 2'-Deoxyinosine 5'-phosphate => Deoxyinosine. 2'-Deoxyinosine 5'-phosphate + H2O <=> Deoxyinosine + Orthophosphate (R12958, EC 3.1.3.5, 3.1.3.89). Catalysed by 5'-nucleotidase: NT5C1B, NT5C, 104570703, NT5C2, NT5C1A, NT5M; 5'-deoxynucleotidase: HDDC2; 5'-nucleotidase: NT5E.
- Deoxyinosine <=> Hypoxanthine. Deoxyinosine + Orthophosphate <=> Hypoxanthine + 2-Deoxy-D-ribose 1-phosphate (R02748, EC 2.4.2.1). Catalysed by purine-nucleoside phosphorylase: PNP.
- ITP => IDP. ITP + H2O <=> IDP + Orthophosphate (R00719, EC 3.6.1.5). Catalysed by apyrase: ENTPD1, ENTPD3, ENTPD8, 104573547, 104573548.
- IDP <=> ITP. ATP + IDP <=> ADP + ITP (R00722, EC 2.7.4.6). Catalysed by nucleoside-diphosphate kinase: NME3, 104570133, NME6, NME7, NME4; adenylate/nucleoside-diphosphate kinase: AK9.
- IDP => IMP. IDP + H2O <=> IMP + Orthophosphate (R00961, EC 3.6.1.5, 3.6.1.6). Catalysed by apyrase: ENTPD1, ENTPD3, ENTPD8, 104573547, 104573548; ectonucleoside triphosphate diphosphohydrolase 5/6: ENTPD5; ectonucleoside triphosphate diphosphohydrolase 4: ENTPD4.
- dAMP <=> dADP. ATP + dAMP <=> ADP + dADP (R01547, EC 2.7.4.3). Catalysed by adenylate kinase: AK7, AK5, AK2, AK8; adenylate kinase: 104569691, AK6; adenylate/nucleoside-diphosphate kinase: AK9.
- dAMP => Deoxyadenosine. dAMP + H2O <=> Deoxyadenosine + Orthophosphate (R02088, EC 3.1.3.5, 3.1.3.89). Catalysed by 5'-nucleotidase: NT5C1B, NT5C, 104570703, NT5C2, NT5C1A, NT5M; 5'-deoxynucleotidase: HDDC2; 5'-nucleotidase: NT5E.
- Deoxyadenosine => dAMP. ATP + Deoxyadenosine <=> ADP + dAMP (R02089, EC 2.7.1.76). Catalysed by deoxycitidine/deoxyadenosine/deoxyguanosine kinase: 104571341, DCK.
- Deoxyadenosine => Deoxyinosine. Deoxyadenosine + H2O <=> Deoxyinosine + Ammonia (R02556, EC 3.5.4.4). Catalysed by adenosine deaminase: ADA; adenosine deaminase CECR1: ADA2.
- Deoxyadenosine <=> Adenine. Deoxyadenosine + Orthophosphate <=> Adenine + 2-Deoxy-D-ribose 1-phosphate (R02557, EC 2.4.2.1). Catalysed by purine-nucleoside phosphorylase: PNP.

The pathway described above: Nucleotide metabolism - Tinamus guttatus (white-throated tinamou)
KEGG pathway tgt01232
Class: Pathway map

Modules complete in this genome
- Adenine ribonucleotide biosynthesis, IMP => ADP,ATP (M00049)
- Guanine ribonucleotide biosynthesis, IMP => GDP,GTP (M00050)
- Pyrimidine ribonucleotide biosynthesis, UMP => UDP/UTP,CDP/CTP (M00052)
- Deoxyribonucleotide biosynthesis, ADP/GDP/CDP/UDP => dATP/dGTP/dCTP/dUTP (M00053)
- Pyrimidine deoxyribonucleotide biosynthesis, UDP => dTTP (M00938)
- Guanine ribonucleotide degradation, GMP => Urate (M00959)
- Adenine ribonucleotide degradation, AMP => Urate (M00958)
